One subsystem of Path2Models BMID000000141355, a genome-scale metabolic model of Helicobacter mustelae (strain ATCC 43772 / LMG 18044 / NCTC 12198 / 12198): 28 reactions and 9 genes.
The model assigns no subsystems; reactions are grouped by the KEGG pathway of their KEGG reaction, so a group may be only a fragment of its pathway. Arrows are two-way because the pipeline did not curate directions.

reaction | equation | compartment | EC | gene rule | PMID
R07764 | H2O + (2E)-Octadecenoyl-[acp] ⇌ 3-Hydroxyoctadecanoyl-[acp] | intracellular | 4.2.1.134 | HMU00440 | -
R07763 | H(+) + 3-Oxostearoyl-[acp] + NADPH ⇌ 3-Hydroxyoctadecanoyl-[acp] + NADP(+) | intracellular | 1.1.1.100 | HMU11980 | -
(3R)-3-Hydroxypalmitoyl-[acyl-carrier-protein]:NADP+ oxidoreductase | H(+) + 3-oxopalmitoyl-[acyl-carrier protein] + NADPH ⇌ (3R)-3-Hydroxypalmitoyl-[acyl-carrier protein] + NADP(+) | intracellular | 1.1.1.100, 2.3.1.85, 2.3.1.86 | HMU11980 | -
(3R)-3-Hydroxypalmitoyl-[acyl-carrier-protein] hydro-lyase | H2O + trans-Hexadec-2-enoyl-[acp] ⇌ (3R)-3-Hydroxypalmitoyl-[acyl-carrier protein] | intracellular | 2.3.1.85, 2.3.1.86, 4.2.1.59, 4.2.1.61 | HMU00440 | -
(3R)-3-Hydroxytetradecanoyl-[acyl-carrier-protein]:NADP+ oxidoreductase | H(+) + 3-Oxotetradecanoyl-[acp] + NADPH ⇌ (3R)-3-Hydroxytetradecanoyl-[acyl-carrier protein] + NADP(+) | intracellular | 1.1.1.100, 2.3.1.85, 2.3.1.86 | HMU11980 | -
(3R)-3-Hydroxypalmitoyl-[acyl-carrier-protein] hydro-lyase | H2O + trans-Tetradec-2-enoyl-[acp] ⇌ (3R)-3-Hydroxytetradecanoyl-[acyl-carrier protein] | intracellular | 2.3.1.85, 2.3.1.86, 4.2.1.59, 4.2.1.61 | HMU00440 | -
(3R)-3-Hydroxydodecanoyl-[acyl-carrier-protein]:NADP+ oxidoreductase | H(+) + 3-Oxododecanoyl-[acp] + NADPH ⇌ (R)-3-Hydroxydodecanoyl-[acp] + NADP(+) | intracellular | 1.1.1.100, 2.3.1.85, 2.3.1.86 | HMU11980 | -
(3R)-3-Hydroxybutanoyl-[acyl-carrier-protein] hydro-lyase | H2O + trans-Dodec-2-enoyl-[acp] ⇌ (R)-3-Hydroxydodecanoyl-[acp] | intracellular | 2.3.1.85, 2.3.1.86, 4.2.1.58, 4.2.1.59, 4.2.1.60, 4.2.1.61 | HMU00440 | -
(3R)-3-Hydroxydecanoyl-[acyl-carrier-protein]:NADP+ oxidoreductase | H(+) + 3-Oxodecanoyl-[acp] + NADPH ⇌ (3R)-3-Hydroxydecanoyl-[acyl-carrier protein] + NADP(+) | intracellular | 1.1.1.100, 2.3.1.85, 2.3.1.86 | HMU11980 | -
(3R)-3-Hydroxybutanoyl-[acyl-carrier-protein] hydro-lyase | H2O + trans-Dec-2-enoyl-[acp] ⇌ (3R)-3-Hydroxydecanoyl-[acyl-carrier protein] | intracellular | 2.3.1.85, 2.3.1.86, 4.2.1.58, 4.2.1.59, 4.2.1.60, 4.2.1.61 | HMU00440 | -
(3R)-3-Hydroxyoctanoyl-[acyl-carrier-protein]:NADP+ oxidoreductase | H(+) + 3-Oxooctanoyl-[acp] + NADPH ⇌ (3R)-3-Hydroxyoctanoyl-[acyl-carrier protein] + NADP(+) | intracellular | 1.1.1.100, 2.3.1.85, 2.3.1.86 | HMU11980 | -
(3R)-3-Hydroxybutanoyl-[acyl-carrier-protein] hydro-lyase | H2O + trans-Oct-2-enoyl-[acp] ⇌ (3R)-3-Hydroxyoctanoyl-[acyl-carrier protein] | intracellular | 2.3.1.85, 2.3.1.86, 4.2.1.58, 4.2.1.59, 4.2.1.61 | HMU00440 | -
(3R)-3-Hydroxyhexanoyl-[acyl-carrier-protein]:NADP+ oxidoreductase | H(+) + 3-Oxohexanoyl-[acp] + NADPH ⇌ (R)-3-Hydroxyhexanoyl-[acp] + NADP(+) | intracellular | 1.1.1.100, 2.3.1.85, 2.3.1.86 | HMU11980 | -
(3R)-3-Hydroxybutanoyl-[acyl-carrier-protein] hydro-lyase | H2O + trans-Hex-2-enoyl-[acp] ⇌ (R)-3-Hydroxyhexanoyl-[acp] | intracellular | 2.3.1.85, 2.3.1.86, 4.2.1.58, 4.2.1.59 | HMU00440 | -
(3R)-3-Hydroxybutanoyl-[acyl-carrier protein]:NADP+ oxidoreductase | H(+) + acetoacetyl-[acyl-carrier protein] + NADPH ⇌ NADP(+) + (3R)-3-Hydroxybutanoyl-[acyl-carrier protein] | intracellular | 1.1.1.100, 2.3.1.85, 2.3.1.86 | HMU11980 | -
(3R)-3-Hydroxybutanoyl-[acyl-carrier-protein] hydro-lyase | H2O + But-2-enoyl-[acyl-carrier protein] ⇌ (3R)-3-Hydroxybutanoyl-[acyl-carrier protein] | intracellular | 4.2.1.58, 4.2.1.59 | HMU00440 | -
acetyl-CoA:[acyl-carrier-protein] S-acetyltransferase | CoA + acetyl-[acyl-carrier protein] ⇌ acetyl-CoA(4-) + holo-[acyl-carrier protein] | intracellular | 2.3.1.179, 2.3.1.180, 2.3.1.38, 2.3.1.41, 2.3.1.85, 2.3.1.86 | HMU07430 | -
R07762 | CO(2) + 3-Oxostearoyl-[acp] + holo-[acyl-carrier protein] ⇌ carboxyacetyl-[acyl-carrier protein] + palmitoyl-[acyl-carrier protein] | intracellular | 2.3.1.179, 2.3.1.199, 2.3.1.41 | HMU05480 | -
Acyl-[acyl-carrier-protein]:malonyl-[acyl-carrier-protein] C-acyltransferase (decarboxylating) | acetyl-[acyl-carrier protein] + carboxyacetyl-[acyl-carrier protein] ⇌ acetoacetyl-[acyl-carrier protein] + CO(2) + holo-[acyl-carrier protein] | intracellular | 2.3.1.179, 2.3.1.180, 2.3.1.41, 2.3.1.85, 2.3.1.86 | HMU07430 or HMU05480 | -
Tetradecanoyl-[acyl-carrier protein]:malonyl-[acyl-carrier-protein] C-acyltransferase (decarboxylating) | CO(2) + 3-oxopalmitoyl-[acyl-carrier protein] + holo-[acyl-carrier protein] ⇌ carboxyacetyl-[acyl-carrier protein] + myristoyl-[acyl-carrier protein] | intracellular | 2.3.1.179, 2.3.1.180, 2.3.1.41, 2.3.1.85, 2.3.1.86 | HMU05480 | -
dodecanoyl-[acyl-carrier-protein]:malonyl-[acyl-carrier-protein] C-acyltransferase (decarboxylating) | CO(2) + 3-Oxotetradecanoyl-[acp] + holo-[acyl-carrier protein] ⇌ carboxyacetyl-[acyl-carrier protein] + a dodecanoyl-[acp] | intracellular | 2.3.1.179, 2.3.1.180, 2.3.1.41, 2.3.1.85, 2.3.1.86 | HMU05480 | -
Dodecanoyl-[acyl-carrier-protein] hydrolase | H2O + a dodecanoyl-[acp] ⇌ H(+) + laurate + holo-[acyl-carrier protein] | intracellular | 3.1.2.14, 3.1.2.21 | - | -
Decanoyl-[acyl-carrier protein]:malonyl-[acyl-carrier-protein] C-acyltransferase (decarboxylating) | CO(2) + 3-Oxododecanoyl-[acp] + holo-[acyl-carrier protein] ⇌ decanoyl-[acyl-carrier protein] + carboxyacetyl-[acyl-carrier protein] | intracellular | 2.3.1.179, 2.3.1.180, 2.3.1.41, 2.3.1.85, 2.3.1.86 | HMU05480 | -
Octanoyl-[acyl-carrier protein]:malonyl-[acyl-carrier-protein] C-acyltransferase (decarboxylating) | CO(2) + 3-Oxodecanoyl-[acp] + holo-[acyl-carrier protein] ⇌ carboxyacetyl-[acyl-carrier protein] + octanoyl-[acyl-carrier protein] | intracellular | 2.3.1.179, 2.3.1.180, 2.3.1.41, 2.3.1.85, 2.3.1.86 | HMU05480 | -
hexanoyl-[acyl-carrier protein]:malonyl-[acyl-carrier-protein] C-acyltransferase (decarboxylating) | CO(2) + 3-Oxooctanoyl-[acp] + holo-[acyl-carrier protein] ⇌ carboxyacetyl-[acyl-carrier protein] + Hexanoyl-[acp] | intracellular | 2.3.1.179, 2.3.1.180, 2.3.1.41, 2.3.1.85, 2.3.1.86 | HMU05480 | -
butyryl-[acyl-carrier protein]:malonyl-[acyl-carrier-protein] C-acyltransferase (decarboxylating) | CO(2) + 3-Oxohexanoyl-[acp] + holo-[acyl-carrier protein] ⇌ carboxyacetyl-[acyl-carrier protein] + Butyryl-[acp] | intracellular | 2.3.1.179, 2.3.1.180, 2.3.1.41, 2.3.1.85, 2.3.1.86 | HMU05480 | -
Malonyl-CoA:[acyl-carrier-protein] S-malonyltransferase | CoA + carboxyacetyl-[acyl-carrier protein] ⇌ malonyl-CoA(5-) + holo-[acyl-carrier protein] | intracellular | 2.3.1.0, 2.3.1.39, 2.3.1.85, 2.3.1.86 | HMU14280 | -
Acetyl-CoA:carbon-dioxide ligase (ADP-forming) | H(+) + malonyl-CoA(5-) + ADP + phosphate ⇌ acetyl-CoA(4-) + ATP + bicarbonate | intracellular | 6.4.1.2 | HMU01340 or HMU02340 or HMU02350 or HMU05490 | -

Subsystem: Fatty acid biosynthesis